# Tyrosine metabolism - Arthrobacter sp. ZXY-2
KEGG pathway arx00350
Organism: Arthrobacter sp. ZXY-2 (Prokaryotes > Bacteria > Actinomycetota > Arthrobacter)
Genes are placed on KEGG's reference pathway by orthology. The organism may not use every step.
Class: Metabolism > Amino acid metabolism

Homoprotocatechuate degradation, homoprotocatechuate => 2-oxohept-3-enedioate (module M00533, partly present):
(1) 3,4-Dihydroxyphenylacetate <=> 2-Hydroxy-5-carboxymethylmuconate semialdehyde. Reaction R03303. No gene is listed for this step.
(2) 2-Hydroxy-5-carboxymethylmuconate semialdehyde <=> 5-Carboxymethyl-2-hydroxymuconate. 2-Hydroxy-5-carboxymethylmuconate semialdehyde + NAD+ + H2O <=> 5-Carboxymethyl-2-hydroxymuconate + NADH + H+ (R04418, EC 1.2.1.60). Catalysed by 5-carboxymethyl-2-hydroxymuconic-semialdehyde dehydrogenase: hpaE (ARZXY2_1956).
(3) 5-Carboxymethyl-2-hydroxymuconate => 5-Carboxy-2-oxohept-3-enedioate. Reaction R04379. No gene is listed for this step.
(4) 5-Carboxy-2-oxohept-3-enedioate => 2-Hydroxyhepta-2,4-dienedioate. 5-Carboxy-2-oxohept-3-enedioate <=> 2-Hydroxyhepta-2,4-dienedioate + CO2 (R04380, EC 4.1.1.68). Catalysed by 5-oxopent-3-ene-1,2,5-tricarboxylate decarboxylase / 2-hydroxyhepta-2,4-diene-1,7-dioate isomerase: ARZXY2_1954.
(5) 2-Hydroxyhepta-2,4-dienedioate <=> 2-Oxohept-3-enedioate. 2-Oxohept-3-enedioate <=> 2-Hydroxyhepta-2,4-dienedioate (R04134, EC 5.3.3.-). Catalysed by 5-oxopent-3-ene-1,2,5-tricarboxylate decarboxylase / 2-hydroxyhepta-2,4-diene-1,7-dioate isomerase: ARZXY2_1954.

Further reactions:
L-Tyrosine <=> 3-(4-Hydroxyphenyl)pyruvate. L-Tyrosine + 2-Oxoglutarate <=> 3-(4-Hydroxyphenyl)pyruvate + L-Glutamate (R00734, EC 2.6.1.1, 2.6.1.9). Catalysed by aspartate aminotransferase: aspB (ARZXY2_4177), aspB (ARZXY2_2417), ARZXY2_3693, ARZXY2_705; histidinol-phosphate aminotransferase: hisC (ARZXY2_4194), hisC (ARZXY2_2377).
2,5-Dihydroxybenzoate => Maleylpyruvate. 2,5-Dihydroxybenzoate + Oxygen <=> Maleylpyruvate (R02656, EC 1.13.11.4). Catalysed by gentisate 1,2-dioxygenase: ARZXY2_3575.
Maleylpyruvate <=> 3-Fumarylpyruvate (R03868, EC 5.2.1.4). Catalysed by maleylpyruvate isomerase: ARZXY2_2347, ARZXY2_3578.
3-Fumarylpyruvate => Pyruvate + Fumarate. 3-Fumarylpyruvate + H2O <=> Fumarate + Pyruvate (R01085, EC 3.7.1.5). Catalysed by acylpyruvate hydrolase: ARZXY2_1970, ARZXY2_3577, ARZXY2_3561.
2-Hydroxyhepta-2,4-dienedioate => 2,4-Dihydroxyhept-2-enedioate. 2-Hydroxyhepta-2,4-dienedioate + H2O <=> 2,4-Dihydroxyhept-2-enedioate (R06897, EC 4.2.1.-). Catalysed by 2-oxo-hept-3-ene-1,7-dioate hydratase: hpaH (ARZXY2_1958), hpaH (ARZXY2_3583).
2,4-Dihydroxyhept-2-enedioate => Succinate semialdehyde. Succinate semialdehyde + Pyruvate <=> 2,4-Dihydroxyhept-2-enedioate (R01647, EC 4.1.2.52). Catalysed by 4-hydroxy-2-oxoheptanedioate aldolase: hpaI (ARZXY2_1959), hpaI (ARZXY2_3582).
Succinate semialdehyde => Succinate. Succinate semialdehyde + NAD+ + H2O <=> Succinate + NADH + H+ (R00713, EC 1.2.1.16). Catalysed by succinate-semialdehyde dehydrogenase / glutarate-semialdehyde dehydrogenase: gabD (ARZXY2_4588), gabD (ARZXY2_2692), gabD (ARZXY2_2030), gabD (ARZXY2_2108), gabD (ARZXY2_3581).
Succinate semialdehyde => Succinate. Succinate semialdehyde + NADP+ + H2O <=> Succinate + NADPH + H+ (R00714, EC 1.2.1.16, 1.2.1.79). Catalysed by succinate-semialdehyde dehydrogenase / glutarate-semialdehyde dehydrogenase: gabD.
2-Oxohept-3-enedioate => 2,4-Dihydroxyhept-2-enedioate. 2-Oxohept-3-enedioate + H2O <=> 2,4-Dihydroxyhept-2-enedioate (R04132, EC 4.2.1.-). Catalysed by 2-oxo-hept-3-ene-1,7-dioate hydratase: hpaH.
3,4-Dihydroxyphenylethyleneglycol <=> 3,4-Dihydroxymandelaldehyde. 3,4-Dihydroxyphenylethyleneglycol + NAD+ <=> 3,4-Dihydroxymandelaldehyde + NADH + H+ (R04880, EC 1.1.1.1). Catalysed by S-(hydroxymethyl)glutathione dehydrogenase / alcohol dehydrogenase: adh (ARZXY2_4684), adh (ARZXY2_1492); alcohol dehydrogenase, propanol-preferring: adhP (ARZXY2_2077).
